# Fatty acid metabolism - Streptococcus dysgalactiae subsp. equisimilis AC-2713
KEGG pathway sdc01212
Organism: Streptococcus dysgalactiae subsp. equisimilis AC-2713 (Prokaryotes > Bacteria > Bacilli > Streptococcus)
Genes are placed on KEGG's reference pathway by orthology. The organism may not use every step.
Class: Pathway map

Fatty acid biosynthesis, elongation (module M00083, complete in this genome)
(1) Acetyl-[acyl-carrier protein] + Malonyl-[acyl-carrier protein] => Acetoacetyl-[acp]. Acetyl-[acyl-carrier protein] + Malonyl-[acyl-carrier protein] <=> Acetoacetyl-[acp] + CO2 + Acyl-carrier protein (R04355, EC 2.3.1.179). Catalysed by 3-oxoacyl-[acyl-carrier-protein] synthase II: fabF (SDSE_1897).
(2) Acetoacetyl-[acp] => (3R)-3-Hydroxybutanoyl-[acyl-carrier protein]. (3R)-3-Hydroxybutanoyl-[acyl-carrier protein] + NADP+ <=> Acetoacetyl-[acp] + NADPH + H+ (R04533, EC 1.1.1.100). Catalysed by 3-oxoacyl-[acyl-carrier protein] reductase: fabG (SDSE_0499), fabG (SDSE_1898).
(3) (3R)-3-Hydroxybutanoyl-[acyl-carrier protein] => But-2-enoyl-[acyl-carrier protein]. (3R)-3-Hydroxybutanoyl-[acyl-carrier protein] <=> But-2-enoyl-[acyl-carrier protein] + H2O (R04428, EC 4.2.1.59). Catalysed by 3-hydroxyacyl-[acyl-carrier-protein] dehydratase: fabZ (SDSE_1895).
(4) But-2-enoyl-[acyl-carrier protein] => Butyryl-[acp]. Butyryl-[acp] + NAD+ <=> But-2-enoyl-[acyl-carrier protein] + NADH + H+ (R04429, EC 1.3.1.9). Catalysed by enoyl-[acyl-carrier protein] reductase II: SDSE_1749, fabK (SDSE_1900).
(5) Butyryl-[acp] + Malonyl-[acyl-carrier protein] => 3-Oxohexanoyl-[acp]. Butyryl-[acp] + Malonyl-[acyl-carrier protein] <=> 3-Oxohexanoyl-[acp] + CO2 + Acyl-carrier protein (R04952, EC 2.3.1.179). Catalysed by 3-oxoacyl-[acyl-carrier-protein] synthase II: fabF.
(6) 3-Oxohexanoyl-[acp] => (3R)-3-Hydroxyhexanoyl-[acyl-carrier protein]. (3R)-3-Hydroxyhexanoyl-[acyl-carrier protein] + NADP+ <=> 3-Oxohexanoyl-[acp] + NADPH + H+ (R04953, EC 1.1.1.100). Catalysed by 3-oxoacyl-[acyl-carrier protein] reductase: fabG.
(7) (3R)-3-Hydroxyhexanoyl-[acyl-carrier protein] => trans-Hex-2-enoyl-[acp]. (3R)-3-Hydroxyhexanoyl-[acyl-carrier protein] <=> trans-Hex-2-enoyl-[acp] + H2O (R04954, EC 4.2.1.59). Catalysed by 3-hydroxyacyl-[acyl-carrier-protein] dehydratase: fabZ.
(8) trans-Hex-2-enoyl-[acp] => Hexanoyl-[acp]. Hexanoyl-[acp] + NAD+ <=> trans-Hex-2-enoyl-[acp] + NADH + H+ (R04955, EC 1.3.1.9). Catalysed by enoyl-[acyl-carrier protein] reductase II: SDSE_1749, fabK.
(9) Hexanoyl-[acp] + Malonyl-[acyl-carrier protein] => 3-Oxooctanoyl-[acp]. Hexanoyl-[acp] + Malonyl-[acyl-carrier protein] <=> 3-Oxooctanoyl-[acp] + CO2 + Acyl-carrier protein (R04957, EC 2.3.1.179). Catalysed by 3-oxoacyl-[acyl-carrier-protein] synthase II: fabF.
(10) 3-Oxooctanoyl-[acp] => (3R)-3-Hydroxyoctanoyl-[acyl-carrier protein]. (3R)-3-Hydroxyoctanoyl-[acyl-carrier protein] + NADP+ <=> 3-Oxooctanoyl-[acp] + NADPH + H+ (R04536, EC 1.1.1.100). Catalysed by 3-oxoacyl-[acyl-carrier protein] reductase: fabG.
(11) (3R)-3-Hydroxyoctanoyl-[acyl-carrier protein] => trans-Oct-2-enoyl-[acp]. (3R)-3-Hydroxyoctanoyl-[acyl-carrier protein] <=> trans-Oct-2-enoyl-[acp] + H2O (R04537, EC 4.2.1.59). Catalysed by 3-hydroxyacyl-[acyl-carrier-protein] dehydratase: fabZ.
(12) trans-Oct-2-enoyl-[acp] => Octanoyl-[acp]. Octanoyl-[acp] + NAD+ <=> trans-Oct-2-enoyl-[acp] + NADH + H+ (R04958, EC 1.3.1.9). Catalysed by enoyl-[acyl-carrier protein] reductase II: SDSE_1749, fabK.
(13) Octanoyl-[acp] + Malonyl-[acyl-carrier protein] => 3-Oxodecanoyl-[acp]. Octanoyl-[acp] + Malonyl-[acyl-carrier protein] <=> 3-Oxodecanoyl-[acp] + CO2 + Acyl-carrier protein (R04960, EC 2.3.1.179). Catalysed by 3-oxoacyl-[acyl-carrier-protein] synthase II: fabF.
(14) 3-Oxodecanoyl-[acp] => (3R)-3-Hydroxydecanoyl-[acyl-carrier protein]. (3R)-3-Hydroxydecanoyl-[acyl-carrier protein] + NADP+ <=> 3-Oxodecanoyl-[acp] + NADPH (R04534, EC 1.1.1.100). Catalysed by 3-oxoacyl-[acyl-carrier protein] reductase: fabG.
(15) (3R)-3-Hydroxydecanoyl-[acyl-carrier protein] => trans-Dec-2-enoyl-[acp]. (3R)-3-Hydroxydecanoyl-[acyl-carrier protein] <=> trans-Dec-2-enoyl-[acp] + H2O (R04535, EC 4.2.1.59). Catalysed by 3-hydroxyacyl-[acyl-carrier-protein] dehydratase: fabZ.
(16) trans-Dec-2-enoyl-[acp] => Decanoyl-[acp]. Decanoyl-[acp] + NAD+ <=> trans-Dec-2-enoyl-[acp] + NADH + H+ (R04961, EC 1.3.1.9). Catalysed by enoyl-[acyl-carrier protein] reductase II: SDSE_1749, fabK.
(17) Decanoyl-[acp] + Malonyl-[acyl-carrier protein] => 3-Oxododecanoyl-[acp]. Decanoyl-[acp] + Malonyl-[acyl-carrier protein] <=> 3-Oxododecanoyl-[acp] + CO2 + Acyl-carrier protein (R04963, EC 2.3.1.179). Catalysed by 3-oxoacyl-[acyl-carrier-protein] synthase II: fabF.
(18) 3-Oxododecanoyl-[acp] => (3R)-3-Hydroxydodecanoyl-[acyl-carrier protein]. (3R)-3-Hydroxydodecanoyl-[acyl-carrier protein] + NADP+ <=> 3-Oxododecanoyl-[acp] + NADPH + H+ (R04964, EC 1.1.1.100). Catalysed by 3-oxoacyl-[acyl-carrier protein] reductase: fabG.
(19) (3R)-3-Hydroxydodecanoyl-[acyl-carrier protein] => trans-Dodec-2-enoyl-[acp]. (3R)-3-Hydroxydodecanoyl-[acyl-carrier protein] <=> trans-Dodec-2-enoyl-[acp] + H2O (R04965, EC 4.2.1.59). Catalysed by 3-hydroxyacyl-[acyl-carrier-protein] dehydratase: fabZ.
(20) trans-Dodec-2-enoyl-[acp] => Dodecanoyl-[acyl-carrier protein]. Dodecanoyl-[acyl-carrier protein] + NAD+ <=> trans-Dodec-2-enoyl-[acp] + NADH + H+ (R04724, EC 1.3.1.9). Catalysed by enoyl-[acyl-carrier protein] reductase II: SDSE_1749, fabK.
(21) Dodecanoyl-[acyl-carrier protein] + Malonyl-[acyl-carrier protein] => 3-Oxotetradecanoyl-[acp]. Dodecanoyl-[acyl-carrier protein] + Malonyl-[acyl-carrier protein] <=> 3-Oxotetradecanoyl-[acp] + CO2 + Acyl-carrier protein (R04726, EC 2.3.1.179). Catalysed by 3-oxoacyl-[acyl-carrier-protein] synthase II: fabF.
(22) 3-Oxotetradecanoyl-[acp] => (3R)-3-Hydroxytetradecanoyl-[acyl-carrier protein]. (3R)-3-Hydroxytetradecanoyl-[acyl-carrier protein] + NADP+ <=> 3-Oxotetradecanoyl-[acp] + NADPH + H+ (R04566, EC 1.1.1.100). Catalysed by 3-oxoacyl-[acyl-carrier protein] reductase: fabG.
(23) (3R)-3-Hydroxytetradecanoyl-[acyl-carrier protein] => trans-Tetradec-2-enoyl-[acp]. (3R)-3-Hydroxytetradecanoyl-[acyl-carrier protein] <=> trans-Tetradec-2-enoyl-[acp] + H2O (R04568, EC 4.2.1.59). Catalysed by 3-hydroxyacyl-[acyl-carrier-protein] dehydratase: fabZ.
(24) trans-Tetradec-2-enoyl-[acp] => Tetradecanoyl-[acp]. Tetradecanoyl-[acp] + NAD+ <=> trans-Tetradec-2-enoyl-[acp] + NADH + H+ (R04966, EC 1.3.1.9). Catalysed by enoyl-[acyl-carrier protein] reductase II: SDSE_1749, fabK.
(25) Tetradecanoyl-[acp] + Malonyl-[acyl-carrier protein] => 3-Oxohexadecanoyl-[acp]. Tetradecanoyl-[acp] + Malonyl-[acyl-carrier protein] <=> 3-Oxohexadecanoyl-[acp] + CO2 + Acyl-carrier protein (R04968, EC 2.3.1.179). Catalysed by 3-oxoacyl-[acyl-carrier-protein] synthase II: fabF.
(26) 3-Oxohexadecanoyl-[acp] => (3R)-3-Hydroxypalmitoyl-[acyl-carrier protein]. (3R)-3-Hydroxypalmitoyl-[acyl-carrier protein] + NADP+ <=> 3-Oxohexadecanoyl-[acp] + NADPH + H+ (R04543, EC 1.1.1.100). Catalysed by 3-oxoacyl-[acyl-carrier protein] reductase: fabG.
(27) (3R)-3-Hydroxypalmitoyl-[acyl-carrier protein] => trans-Hexadec-2-enoyl-[acp]. (3R)-3-Hydroxypalmitoyl-[acyl-carrier protein] <=> trans-Hexadec-2-enoyl-[acp] + H2O (R04544, EC 4.2.1.59). Catalysed by 3-hydroxyacyl-[acyl-carrier-protein] dehydratase: fabZ.
(28) trans-Hexadec-2-enoyl-[acp] => Hexadecanoyl-[acp]. Hexadecanoyl-[acp] + NAD+ <=> trans-Hexadec-2-enoyl-[acp] + NADH + H+ (R04969, EC 1.3.1.9). Catalysed by enoyl-[acyl-carrier protein] reductase II: SDSE_1749, fabK.

Fatty acid biosynthesis, initiation (module M00082, complete in this genome)
(1) Acetyl-CoA => Malonyl-CoA. ATP + Acetyl-CoA + HCO3- <=> ADP + Orthophosphate + Malonyl-CoA (R00742, EC 6.4.1.2). Catalysed by acetyl-CoA carboxylase, biotin carboxylase subunit: accC (SDSE_1894); acetyl-CoA carboxylase carboxyl transferase subunit alpha: accD (SDSE_1892); acetyl-CoA carboxylase carboxyl transferase subunit beta: accA (SDSE_1893); acetyl-CoA carboxylase biotin carboxyl carrier protein: accB (SDSE_1896).
(2) Malonyl-CoA => Malonyl-[acyl-carrier protein]. Malonyl-CoA + Acyl-carrier protein <=> CoA + Malonyl-[acyl-carrier protein] (R01626, EC 2.3.1.39). Catalysed by [acyl-carrier-protein] S-malonyltransferase: fabD (SDSE_1899).
(3) From the substrate of step 1: Acetyl-CoA => Acetyl-[acyl-carrier protein]. Reaction R01624. No gene is listed for this step.
(4) Acetyl-[acyl-carrier protein] + Malonyl-[acyl-carrier protein] => Acetoacetyl-[acp]. Reaction R04355 (fabF), as in step 1 of module M00083.
  Alternative to steps 3-4: Acetyl-CoA + Malonyl-[acyl-carrier protein] => Acetoacetyl-[acp]. Acetyl-CoA + Malonyl-[acyl-carrier protein] <=> Acetoacetyl-[acp] + CoA + CO2 (R10707, EC 2.3.1.180). Catalysed by 3-oxoacyl-[acyl-carrier-protein] synthase III: fabH (SDSE_1902).

Further reactions
  (S)-3-Hydroxyhexadecanoyl-CoA <=> 3-Oxopalmitoyl-CoA. (S)-3-Hydroxyhexadecanoyl-CoA + NAD+ <=> 3-Oxopalmitoyl-CoA + NADH + H+ (R04737, EC 1.1.1.35). Catalysed by 3-hydroxyacyl-CoA dehydrogenase: SDSE_1752.
  3-Oxopalmitoyl-CoA <=> Tetradecanoyl-CoA + Acetyl-CoA. Tetradecanoyl-CoA + Acetyl-CoA <=> CoA + 3-Oxopalmitoyl-CoA (R03991, EC 2.3.1.16). Catalysed by acetyl-CoA acyltransferase: fadA (SDSE_1751).
  (S)-3-Hydroxytetradecanoyl-CoA <=> 3-Oxotetradecanoyl-CoA. (S)-3-Hydroxytetradecanoyl-CoA + NAD+ <=> 3-Oxotetradecanoyl-CoA + NADH (R04739, EC 1.1.1.35). Catalysed by 3-hydroxyacyl-CoA dehydrogenase: SDSE_1752.
  3-Oxotetradecanoyl-CoA <=> Lauroyl-CoA + Acetyl-CoA. Lauroyl-CoA + Acetyl-CoA <=> CoA + 3-Oxotetradecanoyl-CoA (R03858, EC 2.3.1.16). Catalysed by acetyl-CoA acyltransferase: fadA.
  (S)-3-Hydroxydodecanoyl-CoA <=> 3-Oxododecanoyl-CoA. (S)-3-Hydroxydodecanoyl-CoA + NAD+ <=> 3-Oxododecanoyl-CoA + NADH + H+ (R04741, EC 1.1.1.35). Catalysed by 3-hydroxyacyl-CoA dehydrogenase: SDSE_1752.
  3-Oxododecanoyl-CoA <=> Decanoyl-CoA + Acetyl-CoA. Decanoyl-CoA + Acetyl-CoA <=> CoA + 3-Oxododecanoyl-CoA (R04742, EC 2.3.1.16). Catalysed by acetyl-CoA acyltransferase: fadA.
  (S)-Hydroxydecanoyl-CoA <=> 3-Oxodecanoyl-CoA. (S)-Hydroxydecanoyl-CoA + NAD+ <=> 3-Oxodecanoyl-CoA + NADH + H+ (R04743, EC 1.1.1.35). Catalysed by 3-hydroxyacyl-CoA dehydrogenase: SDSE_1752.
  3-Oxodecanoyl-CoA <=> Octanoyl-CoA + Acetyl-CoA. Octanoyl-CoA + Acetyl-CoA <=> CoA + 3-Oxodecanoyl-CoA (R03778, EC 2.3.1.16). Catalysed by acetyl-CoA acyltransferase: fadA.
  (S)-3-Hydroxyoctanoyl-CoA <=> 3-Oxooctanoyl-CoA. (S)-3-Hydroxyoctanoyl-CoA + NAD+ <=> 3-Oxooctanoyl-CoA + NADH + H+ (R04745, EC 1.1.1.35). Catalysed by 3-hydroxyacyl-CoA dehydrogenase: SDSE_1752.
  3-Oxooctanoyl-CoA <=> Hexanoyl-CoA + Acetyl-CoA. Hexanoyl-CoA + Acetyl-CoA <=> CoA + 3-Oxooctanoyl-CoA (R04747, EC 2.3.1.16). Catalysed by acetyl-CoA acyltransferase: fadA.
  (S)-Hydroxyhexanoyl-CoA <=> 3-Oxohexanoyl-CoA. (S)-Hydroxyhexanoyl-CoA + NAD+ <=> 3-Oxohexanoyl-CoA + NADH + H+ (R04748, EC 1.1.1.35). Catalysed by 3-hydroxyacyl-CoA dehydrogenase: SDSE_1752.
  3-Oxohexanoyl-CoA <=> Butanoyl-CoA + Acetyl-CoA. Acetyl-CoA + Butanoyl-CoA <=> CoA + 3-Oxohexanoyl-CoA (R01177, EC 2.3.1.16, 2.3.1.9). Catalysed by acetyl-CoA C-acetyltransferase: fadA (SDSE_0591), atoB (SDSE_1795); acetyl-CoA acyltransferase: fadA.
  (S)-3-Hydroxybutanoyl-CoA <=> Acetoacetyl-CoA. (S)-3-Hydroxybutanoyl-CoA + NAD+ <=> Acetoacetyl-CoA + NADH + H+ (R01975, EC 1.1.1.35). Catalysed by 3-hydroxyacyl-CoA dehydrogenase: SDSE_1752.
  Acetoacetyl-CoA <=> Acetyl-CoA. 2 Acetyl-CoA <=> CoA + Acetoacetyl-CoA (R00238, EC 2.3.1.16, 2.3.1.9). Catalysed by acetyl-CoA C-acetyltransferase: fadA, atoB; acetyl-CoA acyltransferase: fadA.
  Hexadecanoic acid => Palmitoyl-CoA. ATP + Hexadecanoic acid + CoA <=> AMP + Palmitoyl-CoA + Diphosphate (R01280, EC 6.2.1.3). Catalysed by long-chain-fatty-acid---CoA ligase: SDSE_0592.
  Hexadecanoyl-[acp] => 3-Oxostearoyl-[acp]. Hexadecanoyl-[acp] + Malonyl-[acyl-carrier protein] <=> 3-Oxostearoyl-[acp] + Acyl-carrier protein + CO2 (R07762, EC 2.3.1.179). Catalysed by 3-oxoacyl-[acyl-carrier-protein] synthase II: fabF.
  3-Oxostearoyl-[acp] => (3R)-3-Hydroxyoctadecanoyl-[acyl-carrier protein]. 3-Oxostearoyl-[acp] + NADPH + H+ <=> (3R)-3-Hydroxyoctadecanoyl-[acyl-carrier protein] + NADP+ (R07763, EC 1.1.1.100). Catalysed by 3-oxoacyl-[acyl-carrier protein] reductase: fabG.
  (3R)-3-Hydroxyoctadecanoyl-[acyl-carrier protein] => (2E)-Octadecenoyl-[acp]. (3R)-3-Hydroxyoctadecanoyl-[acyl-carrier protein] <=> (2E)-Octadecenoyl-[acp] + H2O (R07764, EC 2.3.1.-, 4.2.1.-). Catalysed by 3-hydroxyacyl-[acyl-carrier-protein] dehydratase: fabZ.
  (2E)-Octadecenoyl-[acp] => Octadecanoyl-[acyl-carrier protein]. (2E)-Octadecenoyl-[acp] + NADH + H+ <=> Octadecanoyl-[acyl-carrier protein] + NAD+ (R07765, EC 1.3.1.9). Catalysed by enoyl-[acyl-carrier protein] reductase II: SDSE_1749, fabK.

Modules complete in this genome
  beta-Oxidation, acyl-CoA synthesis (M00086)
  Fatty acid biosynthesis, initiation (M00082)
  Fatty acid biosynthesis, elongation (M00083)
